A KEGG organism pathway
Organism: Hymenobacter aerilatus (Prokaryotes > Bacteria > Bacteroidota > Hymenobacter) (part 4 of 7)
Projected from a reference pathway through KEGG orthologs, so not all of it need apply to this organism.

Reaction sequence 53
6) New starting compound: Aminoimidazole ribotide <=> 4-Amino-2-methyl-5-(phosphooxymethyl)pyrimidine. Aminoimidazole ribotide + S-Adenosyl-L-methionine <=> 4-Amino-2-methyl-5-(phosphooxymethyl)pyrimidine + 5'-Deoxyadenosine + L-Methionine + Formate + CO (R03472, EC 4.1.99.17). Catalysed by phosphomethylpyrimidine synthase: thiC (MUN82_18910).
7) 4-Amino-2-methyl-5-(phosphooxymethyl)pyrimidine <=> 4-Amino-5-hydroxymethyl-2-methylpyrimidine diphosphate. ATP + 4-Amino-2-methyl-5-(phosphooxymethyl)pyrimidine <=> ADP + 4-Amino-5-hydroxymethyl-2-methylpyrimidine diphosphate (R04509, EC 2.7.4.7). Catalysed by hydroxymethylpyrimidine/phosphomethylpyrimidine kinase: MUN82_18915.
8) 4-Amino-5-hydroxymethyl-2-methylpyrimidine diphosphate + 2-(2-Carboxy-4-methylthiazol-5-yl)ethyl phosphate <=> Thiamin monophosphate. 4-Amino-5-hydroxymethyl-2-methylpyrimidine diphosphate + 2-(2-Carboxy-4-methylthiazol-5-yl)ethyl phosphate <=> Thiamin monophosphate + Diphosphate + CO2 (R10712, EC 2.5.1.3). Catalysed by thiamine-phosphate pyrophosphorylase: MUN82_18920, MUN82_18940.
9) Thiamin monophosphate <=> Thiamin diphosphate. ATP + Thiamin monophosphate <=> ADP + Thiamin diphosphate (R00617, EC 2.7.4.16). Catalysed by thiamine-monophosphate kinase: thiL (MUN82_04220).

Reaction sequence 54
1) L-Glutamine <=> Carbamoyl phosphate. 2 ATP + L-Glutamine + HCO3- + H2O <=> 2 ADP + Orthophosphate + L-Glutamate + Carbamoyl phosphate (R00575, EC 6.3.5.5). Catalysed by carbamoyl-phosphate synthase large subunit: carB (MUN82_19575); carbamoyl-phosphate synthase small subunit: carA (MUN82_19590).
2) Carbamoyl phosphate <=> N-Carbamoyl-L-aspartate. Carbamoyl phosphate + L-Aspartate <=> Orthophosphate + N-Carbamoyl-L-aspartate (R01397, EC 2.1.3.2). Catalysed by aspartate carbamoyltransferase catalytic subunit: MUN82_09810.
3) N-Carbamoyl-L-aspartate <=> (S)-Dihydroorotate. (S)-Dihydroorotate + H2O <=> N-Carbamoyl-L-aspartate (R01993, EC 3.5.2.3). Catalysed by dihydroorotase: MUN82_09815.
4) (S)-Dihydroorotate <=> Orotate. (S)-Dihydroorotate + Quinone <=> Orotate + Hydroquinone (R01868, EC 1.3.5.2). Catalysed by dihydroorotate dehydrogenase: MUN82_15265.
5) Orotate + 5-Phospho-alpha-D-ribose 1-diphosphate <=> Orotidine 5'-phosphate. Orotidine 5'-phosphate + Diphosphate <=> Orotate + 5-Phospho-alpha-D-ribose 1-diphosphate (R01870, EC 2.4.2.10). Catalysed by orotate phosphoribosyltransferase: pyrE (MUN82_19165).
6) Orotidine 5'-phosphate <=> UMP. Orotidine 5'-phosphate <=> UMP + CO2 (R00965, EC 4.1.1.23). Catalysed by orotidine-5'-phosphate decarboxylase: pyrF (MUN82_19160).

Reaction sequence 55 (genes listed for only part of it)
1) Malonyl-[acyl-carrier protein] <=> Malonyl-[acp] methyl ester. Reaction R09543. No gene is listed for this step.
2) Malonyl-[acp] methyl ester <=> 3-Ketoglutaryl-[acp] methyl ester. Malonyl-[acp] methyl ester + Malonyl-[acyl-carrier protein] <=> 3-Ketoglutaryl-[acp] methyl ester + CO2 + Acyl-carrier protein (R10115, EC 2.3.1.179). Catalysed by 3-oxoacyl-[acyl-carrier-protein] synthase II: fabF.
3) 3-Ketoglutaryl-[acp] methyl ester <=> 3-Hydroxyglutaryl-[acp] methyl ester. 3-Ketoglutaryl-[acp] methyl ester + NADPH + H+ <=> 3-Hydroxyglutaryl-[acp] methyl ester + NADP+ (R10116, EC 1.1.1.100). Catalysed by 3-oxoacyl-[acyl-carrier protein] reductase: fabG, MUN82_17430.
4) 3-Hydroxyglutaryl-[acp] methyl ester <=> Enoylglutaryl-[acp] methyl ester. Reaction R10117. No gene is listed for this step.
5) Enoylglutaryl-[acp] methyl ester <=> Glutaryl-[acp] methyl ester. Enoylglutaryl-[acp] methyl ester + NADPH + H+ <=> Glutaryl-[acp] methyl ester + NADP+ (R10118, EC 1.3.1.10). Catalysed by enoyl-[acyl-carrier protein] reductase I: MUN82_13055.
6) Glutaryl-[acp] methyl ester <=> 3-Ketopimeloyl-[acp] methyl ester. Glutaryl-[acp] methyl ester + Malonyl-[acyl-carrier protein] <=> 3-Ketopimeloyl-[acp] methyl ester + CO2 + Acyl-carrier protein (R10119, EC 2.3.1.179). Catalysed by 3-oxoacyl-[acyl-carrier-protein] synthase II: fabF.
7) 3-Ketopimeloyl-[acp] methyl ester <=> 3-Hydroxypimeloyl-[acp] methyl ester. 3-Ketopimeloyl-[acp] methyl ester + NADPH + H+ <=> 3-Hydroxypimeloyl-[acp] methyl ester + NADP+ (R10120, EC 1.1.1.100). Catalysed by 3-oxoacyl-[acyl-carrier protein] reductase: fabG, MUN82_17430.
8) 3-Hydroxypimeloyl-[acp] methyl ester <=> Enoylpimeloyl-[acp] methyl ester. Reaction R10121. No gene is listed for this step.
9) Enoylpimeloyl-[acp] methyl ester <=> Pimeloyl-[acyl-carrier protein] methyl ester. Enoylpimeloyl-[acp] methyl ester + NADPH + H+ <=> Pimeloyl-[acyl-carrier protein] methyl ester + NADP+ (R10122, EC 1.3.1.10). Catalysed by enoyl-[acyl-carrier protein] reductase I: MUN82_13055.
10) Pimeloyl-[acyl-carrier protein] methyl ester <=> Pimeloyl-[acyl-carrier protein]. Reaction R09725. No gene is listed for this step.

Reaction sequence 56 (genes listed for only part of it)
1) L-Glutamate <=> N-Acetyl-L-glutamate. Reaction R00259. No gene is listed for this step.
2) N-Acetyl-L-glutamate <=> N-Acetyl-L-glutamate 5-phosphate. ATP + N-Acetyl-L-glutamate <=> ADP + N-Acetyl-L-glutamate 5-phosphate (R02649, EC 2.7.2.8). Catalysed by acetylglutamate kinase: argB (MUN82_19620).
3) N-Acetyl-L-glutamate 5-phosphate <=> N-Acetyl-L-glutamate 5-semialdehyde. N-Acetyl-L-glutamate 5-semialdehyde + Orthophosphate + NADP+ <=> N-Acetyl-L-glutamate 5-phosphate + NADPH + H+ (R03443, EC 1.2.1.38). Catalysed by N-acetyl-gamma-glutamyl-phosphate reductase: argC (MUN82_19605).
4) N-Acetyl-L-glutamate 5-semialdehyde <=> N-Acetylornithine. N-Acetylornithine + 2-Oxoglutarate <=> N-Acetyl-L-glutamate 5-semialdehyde + L-Glutamate (R02283, EC 2.6.1.11). Catalysed by acetylornithine/N-succinyldiaminopimelate aminotransferase: MUN82_04680, MUN82_19600.
5) N-Acetylornithine + Carbamoyl phosphate <=> N-Acetyl-L-citrulline. Reaction R07245. No gene is listed for this step.
6) N-Acetyl-L-citrulline <=> L-Citrulline. N-Acetyl-L-citrulline + H2O <=> Acetate + L-Citrulline (R09107, EC 3.5.1.16). Catalysed by acetylornithine deacetylase: MUN82_19625.
7) L-Citrulline + L-Aspartate <=> N-(L-Arginino)succinate. ATP + L-Citrulline + L-Aspartate <=> AMP + Diphosphate + N-(L-Arginino)succinate (R01954, EC 6.3.4.5). Catalysed by argininosuccinate synthase: argG (MUN82_19610).
8) N-(L-Arginino)succinate <=> L-Arginine + Fumarate. N-(L-Arginino)succinate <=> Fumarate + L-Arginine (R01086, EC 4.3.2.1). Catalysed by argininosuccinate lyase: argH (MUN82_19630).

Reaction sequence 57 (genes listed for only part of it)
1) GTP <=> Formamidopyrimidine nucleoside triphosphate. Reaction R00428 (folE), as in step 1 of reaction sequence 3.
2) Formamidopyrimidine nucleoside triphosphate <=> 2,5-Diaminopyrimidine nucleoside triphosphate. Reaction R05046 (folE), as in step 2 of reaction sequence 3.
3) 2,5-Diaminopyrimidine nucleoside triphosphate <=> 2,5-Diamino-6-(5'-triphosphoryl-3',4'-trihydroxy-2'-oxopentyl)-amino-4-oxopyrimidine. Reaction R05048 (folE), as in step 3 of reaction sequence 3.
4) 2,5-Diamino-6-(5'-triphosphoryl-3',4'-trihydroxy-2'-oxopentyl)-amino-4-oxopyrimidine <=> 7,8-Dihydroneopterin 3'-triphosphate. Reaction R04639 (folE), as in step 4 of reaction sequence 3.
5) 7,8-Dihydroneopterin 3'-triphosphate <=> 6-Carboxy-5,6,7,8-tetrahydropterin. 7,8-Dihydroneopterin 3'-triphosphate + H2O <=> 6-Carboxy-5,6,7,8-tetrahydropterin + Acetaldehyde + Triphosphate (R09959, EC 4.1.2.50). Catalysed by 6-pyruvoyltetrahydropterin/6-carboxytetrahydropterin synthase: MUN82_00590, MUN82_02730.
6) 6-Carboxy-5,6,7,8-tetrahydropterin <=> 7-Carboxy-7-carbaguanine. 6-Carboxy-5,6,7,8-tetrahydropterin <=> 7-Carboxy-7-carbaguanine + Ammonia (R10002, EC 4.3.99.3). Catalysed by 7-carboxy-7-deazaguanine synthase: MUN82_08050.
7) 7-Carboxy-7-carbaguanine <=> 7-Cyano-7-carbaguanine. Reaction R09978. No gene is listed for this step.
8) 7-Cyano-7-carbaguanine <=> 7-Aminomethyl-7-carbaguanine. Reaction R07605. No gene is listed for this step.

Reaction sequence 58 (genes listed for only part of it)
1) UDP <=> dUDP. Reaction R02018 (MUN82_19445, MUN82_19460), as in step 7 of reaction sequence 11.
2) dUDP <=> dUTP. Reaction R02331 (MUN82_14900), as in step 8 of reaction sequence 11.
3) dUTP <=> dUMP. dUTP + H2O <=> dUMP + Diphosphate (R02100, EC 3.6.1.23). Catalysed by dUTP diphosphatase: MUN82_08910, dut (MUN82_20145).
4) dUMP <=> dTMP. dUMP + 5,10-Methylenetetrahydrofolate <=> Dihydrofolate + dTMP (R02101, EC 2.1.1.45). Catalysed by thymidylate synthase: MUN82_06890.
5) dTMP <=> dTDP. Reaction R02094. No gene is listed for this step.
6) dTDP <=> dTTP. ATP + dTDP <=> ADP + dTTP (R02093, EC 2.7.4.6). Catalysed by nucleoside-diphosphate kinase: MUN82_14900.

Reaction sequence 59 (genes listed for only part of it)
1) AMP <=> IMP. Reaction R00181. No gene is listed for this step.
2) IMP <=> Inosine. IMP + H2O <=> Inosine + Orthophosphate (R01126, EC 3.1.3.5). Catalysed by 5'-nucleotidase: MUN82_00890; 5'/3'-nucleotidase: surE.
3) From the substrate of step 1: AMP <=> Adenosine. AMP + H2O <=> Adenosine + Orthophosphate (R00183, EC 3.1.3.5). Catalysed by 5'-nucleotidase: MUN82_00890; 5'/3'-nucleotidase: surE.
4) Adenosine <=> Inosine. Reaction R01560. No gene is listed for this step.
5) Inosine <=> Hypoxanthine. Inosine + Orthophosphate <=> Hypoxanthine + alpha-D-Ribose 1-phosphate (R01863, EC 2.4.2.1). Catalysed by purine-nucleoside phosphorylase: MUN82_12980.
6) Hypoxanthine <=> Xanthine. Hypoxanthine + NAD+ + H2O <=> Xanthine + NADH + H+ (R01768, EC 1.17.1.4). Catalysed by xanthine dehydrogenase YagR molybdenum-binding subunit: MUN82_06775, MUN82_11590; xanthine dehydrogenase YagS FAD-binding subunit: MUN82_06770, MUN82_11595; xanthine dehydrogenase YagT iron-sulfur-binding subunit: MUN82_06765, MUN82_11600.
7) Xanthine <=> Urate. Reaction R02103 (MUN82_06775, MUN82_11590, MUN82_06770, MUN82_11595, MUN82_06765, MUN82_11600), as in step 4 of reaction sequence 30.

Reaction sequence 60 (genes listed for only part of it)
1) D-Glucuronate <=> D-Fructuronate (R01482, EC 5.3.1.12). Catalysed by glucuronate isomerase: uxaC (MUN82_06050).
2) D-Fructuronate <=> D-Mannonate. Reaction R02454. No gene is listed for this step.
3) D-Mannonate <=> 2-Dehydro-3-deoxy-D-gluconate. D-Mannonate <=> 2-Dehydro-3-deoxy-D-gluconate + H2O (R05606, EC 4.2.1.8). Catalysed by mannonate dehydratase: uxuA (MUN82_04395), uxuA (MUN82_05510).
4) 2-Dehydro-3-deoxy-D-gluconate <=> 2-Dehydro-3-deoxy-6-phospho-D-gluconate. ATP + 2-Dehydro-3-deoxy-D-gluconate <=> ADP + 2-Dehydro-3-deoxy-6-phospho-D-gluconate (R01541, EC 2.7.1.45). Catalysed by 2-dehydro-3-deoxygluconokinase: MUN82_06055.
5) 2-Dehydro-3-deoxy-6-phospho-D-gluconate <=> Pyruvate + D-Glyceraldehyde 3-phosphate. 2-Dehydro-3-deoxy-6-phospho-D-gluconate <=> D-Glyceraldehyde 3-phosphate + Pyruvate (R05605, EC 4.1.2.14). Catalysed by 2-dehydro-3-deoxyphosphogluconate aldolase / (4S)-4-hydroxy-2-oxoglutarate aldolase: MUN82_06060.

Reaction sequence 61 (genes listed for only part of it)
1) L-Valine <=> 3-Methyl-2-oxobutanoic acid. Reaction R01214 (MUN82_00985, MUN82_03055), as in step 5 of reaction sequence 5.
2) 3-Methyl-2-oxobutanoic acid <=> 2-Dehydropantoate. 5,10-Methylenetetrahydrofolate + 3-Methyl-2-oxobutanoic acid + H2O <=> Tetrahydrofolate + 2-Dehydropantoate (R01226, EC 2.1.2.11). Catalysed by 3-methyl-2-oxobutanoate hydroxymethyltransferase: panB (MUN82_00640).
3) 2-Dehydropantoate <=> (R)-Pantoate. Reaction R02472. No gene is listed for this step.
4) New starting compound: L-Aspartate <=> beta-Alanine. L-Aspartate <=> beta-Alanine + CO2 (R00489, EC 4.1.1.11). Catalysed by aspartate 1-decarboxylase: MUN82_17935.
5) (R)-Pantoate + beta-Alanine <=> Pantothenate. ATP + (R)-Pantoate + beta-Alanine <=> AMP + Diphosphate + Pantothenate (R02473, EC 6.3.2.1). Catalysed by pantoate--beta-alanine ligase: panC (MUN82_17940).

Reaction sequence 62 (genes listed for only part of it)
1) D-Galacturonate <=> D-Tagaturonate (R01983, EC 5.3.1.12). Catalysed by glucuronate isomerase: uxaC.
2) D-Tagaturonate <=> D-Altronate. D-Altronate + NAD+ <=> D-Tagaturonate + NADH + H+ (R02555, EC 1.1.1.58). Catalysed by tagaturonate reductase: MUN82_06040.
3) D-Altronate <=> 2-Dehydro-3-deoxy-D-gluconate. Reaction R01540. No gene is listed for this step.
4) 2-Dehydro-3-deoxy-D-gluconate <=> 2-Dehydro-3-deoxy-6-phospho-D-gluconate. Reaction R01541 (MUN82_06055), as in step 4 of reaction sequence 60.
5) 2-Dehydro-3-deoxy-6-phospho-D-gluconate <=> Pyruvate + D-Glyceraldehyde 3-phosphate. Reaction R05605 (MUN82_06060), as in step 5 of reaction sequence 60.

Reaction sequence 63 (genes listed for only part of it)
1) GTP <=> (8S)-3',8-Cyclo-7,8-dihydroguanosine 5'-triphosphate. GTP + S-Adenosyl-L-methionine + Reduced acceptor <=> (8S)-3',8-Cyclo-7,8-dihydroguanosine 5'-triphosphate + 5'-Deoxyadenosine + L-Methionine + Acceptor (R09394, EC 4.1.99.22). Catalysed by GTP 3',8-cyclase: moaA (MUN82_16805).
2) (8S)-3',8-Cyclo-7,8-dihydroguanosine 5'-triphosphate <=> Precursor Z. (8S)-3',8-Cyclo-7,8-dihydroguanosine 5'-triphosphate + H2O <=> Precursor Z + Diphosphate (R11372, EC 4.6.1.17). Catalysed by cyclic pyranopterin monophosphate synthase: MUN82_16825, moaC (MUN82_16830).
3) Precursor Z <=> Molybdopterin. Precursor Z + 2 Thiocarboxy-[sulfur-carrier protein] <=> Molybdopterin + 2 Sulfur-carrier protein (R09395, EC 2.8.1.12). Catalysed by molybdopterin synthase catalytic subunit: MUN82_16815.
4) Molybdopterin <=> Adenylated molybdopterin. Reaction R09726. No gene is listed for this step.
5) Adenylated molybdopterin <=> Molybdoenzyme molybdenum cofactor. Adenylated molybdopterin + Molybdate <=> Molybdoenzyme molybdenum cofactor + AMP + H2O (R09735, EC 2.10.1.1). Catalysed by molybdopterin molybdotransferase: MUN82_16835.

Reaction sequence 64 (genes listed for only part of it)
1) D-Fructose 6-phosphate <=> D-Glucosamine 6-phosphate. L-Glutamine + D-Fructose 6-phosphate <=> L-Glutamate + D-Glucosamine 6-phosphate (R00768, EC 2.6.1.16). Catalysed by glutamine---fructose-6-phosphate transaminase (isomerizing): glmS (MUN82_17955).
2) D-Glucosamine 6-phosphate <=> alpha-D-Glucosamine 1-phosphate. Reaction R02060. No gene is listed for this step.
3) alpha-D-Glucosamine 1-phosphate <=> N-Acetyl-alpha-D-glucosamine 1-phosphate. Reaction R05332. No gene is listed for this step.
4) N-Acetyl-alpha-D-glucosamine 1-phosphate <=> UDP-N-acetyl-alpha-D-glucosamine. Reaction R00416. No gene is listed for this step.
5) UDP-N-acetyl-alpha-D-glucosamine <=> UDP-N-acetyl-3-(1-carboxyvinyl)-D-glucosamine. Phosphoenolpyruvate + UDP-N-acetyl-alpha-D-glucosamine <=> UDP-N-acetyl-3-(1-carboxyvinyl)-D-glucosamine + Orthophosphate (R00660, EC 2.5.1.7). Catalysed by UDP-N-acetylglucosamine 1-carboxyvinyltransferase: murA (MUN82_09665).
6) UDP-N-acetyl-3-(1-carboxyvinyl)-D-glucosamine <=> UDP-N-acetylmuramate. UDP-N-acetylmuramate + NAD+ <=> UDP-N-acetyl-3-(1-carboxyvinyl)-D-glucosamine + NADH + H+ (R03191, EC 1.3.1.98). Catalysed by UDP-N-acetylmuramate dehydrogenase: murB (MUN82_05245). Alternatively: UDP-N-acetylmuramate + NADP+ <=> UDP-N-acetyl-3-(1-carboxyvinyl)-D-glucosamine + NADPH + H+ (R03192, EC 1.3.1.98). Catalysed by UDP-N-acetylmuramate dehydrogenase: murB.

Reaction sequence 65 (genes listed for only part of it)
1) D-Glucose 1-phosphate <=> CDP-glucose. CTP + D-Glucose 1-phosphate <=> Diphosphate + CDP-glucose (R00956, EC 2.7.7.33). Catalysed by glucose-1-phosphate cytidylyltransferase: rfbF (MUN82_13475).
2) CDP-glucose <=> CDP-4-dehydro-6-deoxy-D-glucose. CDP-glucose <=> CDP-4-dehydro-6-deoxy-D-glucose + H2O (R02426, EC 4.2.1.45). Catalysed by CDP-glucose 4,6-dehydratase: rfbG (MUN82_13470).
3) CDP-4-dehydro-6-deoxy-D-glucose <=> CDP-4-dehydro-3,6-dideoxy-D-glucose. CDP-4-dehydro-3,6-dideoxy-D-glucose + NAD+ + H2O <=> CDP-4-dehydro-6-deoxy-D-glucose + NADH + H+ (R03391, EC 1.17.1.1). Catalysed by CDP-4-dehydro-6-deoxyglucose reductase, E1: rfbH (MUN82_13450). Alternatively: CDP-4-dehydro-3,6-dideoxy-D-glucose + NADP+ + H2O <=> CDP-4-dehydro-6-deoxy-D-glucose + NADPH + H+ (R03392, EC 1.17.1.1). Catalysed by CDP-4-dehydro-6-deoxyglucose reductase, E1: rfbH.
4) CDP-4-dehydro-3,6-dideoxy-D-glucose <=> CDP-abequose. Reaction R08711. No gene is listed for this step.

Reaction sequence 66
1) Chorismate <=> Prephenate (R01715, EC 5.4.99.5). Catalysed by chorismate mutase: MUN82_19245.
2) Prephenate <=> Phenylpyruvate. Prephenate <=> Phenylpyruvate + H2O + CO2 (R01373, EC 4.2.1.51). Catalysed by prephenate dehydratase: MUN82_19230.
3) Phenylpyruvate <=> L-Phenylalanine. L-Phenylalanine + 2-Oxoglutarate <=> Phenylpyruvate + L-Glutamate (R00694, EC 2.6.1.1, 2.6.1.9). Catalysed by aspartate aminotransferase: MUN82_02005, MUN82_08535, MUN82_11715, MUN82_14385; histidinol-phosphate aminotransferase: hisC.

Reaction sequence 67
1) Chorismate <=> Prephenate. Reaction R01715 (MUN82_19245), as in step 1 of reaction sequence 66.
2) Prephenate <=> 3-(4-Hydroxyphenyl)pyruvate. Prephenate + NAD+ <=> 3-(4-Hydroxyphenyl)pyruvate + CO2 + NADH + H+ (R01728, EC 1.3.1.12). Catalysed by prephenate dehydrogenase: MUN82_19240.
3) 3-(4-Hydroxyphenyl)pyruvate <=> L-Tyrosine. L-Tyrosine + 2-Oxoglutarate <=> 3-(4-Hydroxyphenyl)pyruvate + L-Glutamate (R00734, EC 2.6.1.1, 2.6.1.9). Catalysed by aspartate aminotransferase: MUN82_02005, MUN82_08535, MUN82_11715, MUN82_14385; histidinol-phosphate aminotransferase: hisC.

Reaction sequence 68 (genes listed for only part of it)
1) Phosphoenolpyruvate <=> (2R)-O-Phospho-3-sulfolactate. (2R)-O-Phospho-3-sulfolactate <=> Sulfite + Phosphoenolpyruvate (R07476, EC 4.4.1.19). Catalysed by phosphosulfolactate synthase: MUN82_20420.
2) (2R)-O-Phospho-3-sulfolactate <=> (2R)-3-Sulfolactate. (2R)-O-Phospho-3-sulfolactate + H2O <=> (2R)-3-Sulfolactate + Orthophosphate (R05789, EC 3.1.3.71). Catalysed by 2-phosphosulfolactate phosphatase: MUN82_01045.
3) (2R)-3-Sulfolactate <=> 3-Sulfopyruvate. (2R)-3-Sulfolactate + NAD+ <=> 3-Sulfopyruvate + NADH + H+ (R07136, EC 1.1.1.337, 1.1.1.37). Catalysed by malate dehydrogenase: mdh; L-2-hydroxycarboxylate dehydrogenase (NAD+): MUN82_20995.
4) 3-Sulfopyruvate <=> Sulfoacetaldehyde. Reaction R05774. No gene is listed for this step.
5) Sulfoacetaldehyde <=> Coenzyme M. Reaction R09153. No gene is listed for this step.

Reaction sequence 69
1) Dimethylallyl diphosphate + Isopentenyl diphosphate <=> Geranyl diphosphate. Dimethylallyl diphosphate + Isopentenyl diphosphate <=> Diphosphate + Geranyl diphosphate (R01658, EC 2.5.1.1). Catalysed by geranylgeranyl diphosphate synthase, type II: MUN82_18115.
2) Geranyl diphosphate + Isopentenyl diphosphate <=> trans,trans-Farnesyl diphosphate. Geranyl diphosphate + Isopentenyl diphosphate <=> Diphosphate + trans,trans-Farnesyl diphosphate (R02003, EC 2.5.1.10). Catalysed by geranylgeranyl diphosphate synthase, type II: MUN82_18115.
3) trans,trans-Farnesyl diphosphate + Isopentenyl diphosphate <=> Geranylgeranyl diphosphate. trans,trans-Farnesyl diphosphate + Isopentenyl diphosphate <=> Diphosphate + Geranylgeranyl diphosphate (R02061, EC 2.5.1.29). Catalysed by geranylgeranyl diphosphate synthase, type II: MUN82_18115.

Reaction sequence 70 (genes listed for only part of it)
1) Tetrahydrofolate <=> 5,10-Methylenetetrahydrofolate. 5,10-Methylenetetrahydrofolate + Glycine + H2O <=> Tetrahydrofolate + L-Serine (R00945, EC 2.1.2.1). Catalysed by glycine hydroxymethyltransferase: MUN82_17170.
2) 5,10-Methylenetetrahydrofolate <=> 5,10-Methenyltetrahydrofolate. 5,10-Methylenetetrahydrofolate + NADP+ <=> 5,10-Methenyltetrahydrofolate + NADPH (R01220, EC 1.5.1.5). Catalysed by methylenetetrahydrofolate dehydrogenase (NADP+) / methenyltetrahydrofolate cyclohydrolase: MUN82_08055.
3) 5,10-Methenyltetrahydrofolate <=> 10-Formyltetrahydrofolate. 5,10-Methenyltetrahydrofolate + H2O <=> 10-Formyltetrahydrofolate + H+ (R01655, EC 3.5.4.9). Catalysed by methylenetetrahydrofolate dehydrogenase (NADP+) / methenyltetrahydrofolate cyclohydrolase: MUN82_08055.
4) 10-Formyltetrahydrofolate <=> Tetrahydrofolate. Reaction R00943. No gene is listed for this step.

Reaction sequence 71
1) Propanoyl-CoA <=> (S)-Methylmalonyl-CoA. ATP + Propanoyl-CoA + HCO3- <=> ADP + Orthophosphate + (S)-Methylmalonyl-CoA (R01859, EC 6.4.1.3). Catalysed by propionyl-CoA carboxylase beta subunit: MUN82_13285.
2) (S)-Methylmalonyl-CoA <=> (R)-Methylmalonyl-CoA. (R)-Methylmalonyl-CoA <=> (S)-Methylmalonyl-CoA (R02765, EC 5.1.99.1). Catalysed by methylmalonyl-CoA/ethylmalonyl-CoA epimerase: mce (MUN82_04100).
3) (R)-Methylmalonyl-CoA <=> Succinyl-CoA (R00833, EC 5.4.99.2). Catalysed by methylmalonyl-CoA mutase: scpA (MUN82_00870), MUN82_00875.

Reaction sequence 72 (genes listed for only part of it)
1) Sulfate <=> Adenylyl sulfate. ATP + Sulfate <=> Diphosphate + Adenylyl sulfate (R00529, EC 2.7.7.4). Catalysed by sulfate adenylyltransferase subunit 1: MUN82_15545; sulfate adenylyltransferase subunit 2: MUN82_15540.
2) Adenylyl sulfate <=> 3'-Phosphoadenylyl sulfate. Reaction R00509. No gene is listed for this step.
3) 3'-Phosphoadenylyl sulfate <=> Sulfite. Thioredoxin + 3'-Phosphoadenylyl sulfate <=> Thioredoxin disulfide + Sulfite + Adenosine 3',5'-bisphosphate (R02021, EC 1.8.4.8). Catalysed by phosphoadenosine phosphosulfate reductase: MUN82_15535.
4) Sulfite <=> Hydrogen sulfide. Hydrogen sulfide + 3 NADP+ + 3 H2O <=> Sulfite + 3 NADPH + 3 H+ (R00858, EC 1.8.1.2). Catalysed by sulfite reductase (NADPH) flavoprotein alpha-component: MUN82_15555; sulfite reductase (NADPH) hemoprotein beta-component: MUN82_15565.

Reaction sequence 73 (genes listed for only part of it)
1) Pyruvate <=> (R)-2-Methylmalate. Reaction R07399. No gene is listed for this step.
2) (R)-2-Methylmalate <=> 2-Methylmaleate. (R)-2-Methylmalate <=> 2-Methylmaleate + H2O (R03896, EC 4.2.1.35). Catalysed by 3-isopropylmalate/(R)-2-methylmalate dehydratase large subunit: leuC; 3-isopropylmalate/(R)-2-methylmalate dehydratase small subunit: leuD.
3) 2-Methylmaleate <=> D-erythro-3-Methylmalate. 2-Methylmaleate + H2O <=> D-erythro-3-Methylmalate (R03898, EC 4.2.1.35). Catalysed by 3-isopropylmalate/(R)-2-methylmalate dehydratase large subunit: leuC; 3-isopropylmalate/(R)-2-methylmalate dehydratase small subunit: leuD.
4) D-erythro-3-Methylmalate <=> 2-Oxobutanoate. 2-Oxobutanoate + CO2 + NADH + H+ <=> D-erythro-3-Methylmalate + NAD+ (R00994, EC 1.1.1.85). Catalysed by 3-isopropylmalate dehydrogenase: leuB.

Reaction sequence 74 (genes listed for only part of it)
1) Hydroxyproline <=> cis-4-Hydroxy-D-proline (R03296, EC 5.1.1.8). Catalysed by 4-hydroxyproline epimerase: MUN82_09890.
2) cis-4-Hydroxy-D-proline <=> 1-Pyrroline-4-hydroxy-2-carboxylate. Reaction R11428. No gene is listed for this step.
3) 1-Pyrroline-4-hydroxy-2-carboxylate <=> 2,5-Dioxopentanoate. 1-Pyrroline-4-hydroxy-2-carboxylate + H2O <=> 2,5-Dioxopentanoate + Ammonia (R02280, EC 3.5.4.22). Catalysed by 1-pyrroline-4-hydroxy-2-carboxylate deaminase: MUN82_09880.
4) 2,5-Dioxopentanoate <=> 2-Oxoglutarate. 2,5-Dioxopentanoate + NADP+ + H2O <=> 2-Oxoglutarate + NADPH + H+ (R00264, EC 1.2.1.26). Catalysed by 2,5-dioxopentanoate dehydrogenase: MUN82_09885.

Reaction sequence 75 (genes listed for only part of it)
1) 5-(2-Hydroxyethyl)-4-methylthiazole <=> 4-Methyl-5-(2-phosphooxyethyl)thiazole. Reaction R04448. No gene is listed for this step.
2) New starting compound: 4-Amino-5-hydroxymethyl-2-methylpyrimidine <=> 4-Amino-2-methyl-5-(phosphooxymethyl)pyrimidine. ATP + 4-Amino-5-hydroxymethyl-2-methylpyrimidine <=> ADP + 4-Amino-2-methyl-5-(phosphooxymethyl)pyrimidine (R03471, EC 2.7.1.49). Catalysed by hydroxymethylpyrimidine/phosphomethylpyrimidine kinase: MUN82_18915.
3) 4-Amino-2-methyl-5-(phosphooxymethyl)pyrimidine <=> 4-Amino-5-hydroxymethyl-2-methylpyrimidine diphosphate. Reaction R04509 (MUN82_18915), as in step 7 of reaction sequence 53.
4) 4-Amino-5-hydroxymethyl-2-methylpyrimidine diphosphate + 4-Methyl-5-(2-phosphooxyethyl)thiazole <=> Thiamin monophosphate. 4-Amino-5-hydroxymethyl-2-methylpyrimidine diphosphate + 4-Methyl-5-(2-phosphooxyethyl)thiazole <=> Diphosphate + Thiamin monophosphate (R03223, EC 2.5.1.3). Catalysed by thiamine-phosphate pyrophosphorylase: MUN82_18920, MUN82_18940.

Reaction sequence 76 (genes listed for only part of it)
1) UDP-N-acetyl-alpha-D-glucosamine <=> UDP-N-acetyl-2-amino-2-deoxy-D-glucuronate. Reaction R00421 (MUN82_17635), as in step 1 of reaction sequence 31.
2) UDP-N-acetyl-2-amino-2-deoxy-D-glucuronate <=> UDP-2-acetamido-2-deoxy-alpha-D-ribo-hex-3-uluronate. UDP-N-acetyl-2-amino-2-deoxy-D-glucuronate + NAD+ <=> UDP-2-acetamido-2-deoxy-alpha-D-ribo-hex-3-uluronate + NADH + H+ (R10140, EC 1.1.1.335). Catalysed by UDP-N-acetyl-2-amino-2-deoxyglucuronate dehydrogenase: MUN82_10460.
3) UDP-2-acetamido-2-deoxy-alpha-D-ribo-hex-3-uluronate <=> UDP-2-acetamido-3-amino-2,3-dideoxy-alpha-D-glucuronate. UDP-2-acetamido-2-deoxy-alpha-D-ribo-hex-3-uluronate + L-Glutamate <=> UDP-2-acetamido-3-amino-2,3-dideoxy-alpha-D-glucuronate + 2-Oxoglutarate (R10141, EC 2.6.1.98). Catalysed by UDP-2-acetamido-2-deoxy-ribo-hexuluronate aminotransferase: MUN82_10470.
4) UDP-2-acetamido-3-amino-2,3-dideoxy-alpha-D-glucuronate <=> UDP-2,3-diacetamido-2,3-dideoxy-alpha-D-glucuronate. Reaction R10100. No gene is listed for this step.
5) UDP-2,3-diacetamido-2,3-dideoxy-alpha-D-glucuronate <=> UDP-2,3-diacetamido-2,3-dideoxy-alpha-D-mannuronate. Reaction R09600. No gene is listed for this step.

Reaction sequence 77 (genes listed for only part of it)
1) 3-Phospho-D-glycerate <=> 3-Phosphonooxypyruvate. 3-Phospho-D-glycerate + NAD+ <=> 3-Phosphonooxypyruvate + NADH + H+ (R01513, EC 1.1.1.95). Catalysed by D-3-phosphoglycerate dehydrogenase / 2-oxoglutarate reductase: serA (MUN82_02310), MUN82_09575.
2) 3-Phosphonooxypyruvate <=> O-Phospho-L-serine. O-Phospho-L-serine + 2-Oxoglutarate <=> 3-Phosphonooxypyruvate + L-Glutamate (R04173, EC 2.6.1.52). Catalysed by phosphoserine aminotransferase: MUN82_09145.
3) O-Phospho-L-serine <=> L-Serine. Reaction R00582. No gene is listed for this step.

Reaction sequence 78 (genes listed for only part of it)
1) L-Methionine <=> S-Adenosyl-L-methionine. Orthophosphate + Diphosphate + S-Adenosyl-L-methionine <=> ATP + L-Methionine + H2O (R00177, EC 2.5.1.6). Catalysed by S-adenosylmethionine synthetase: metK (MUN82_20370).
2) S-Adenosyl-L-methionine <=> S-Adenosyl-L-homocysteine. Reaction R04858. No gene is listed for this step.
3) S-Adenosyl-L-homocysteine <=> L-Homocysteine. S-Adenosyl-L-homocysteine + H2O <=> Adenosine + L-Homocysteine (R00192, EC 3.13.2.1). Catalysed by adenosylhomocysteinase: ahcY (MUN82_20650).
4) L-Serine + L-Homocysteine <=> L-Cystathionine. Reaction R01290. No gene is listed for this step.

Reaction sequence 79 (genes listed for only part of it)
1) L-Arginine <=> Agmatine. L-Arginine <=> Agmatine + CO2 (R00566, EC 4.1.1.19). Catalysed by arginine decarboxylase: MUN82_02870.
2) Agmatine <=> Putrescine. Agmatine + H2O <=> Putrescine + Urea (R01157, EC 3.5.3.11). Catalysed by agmatinase: speB (MUN82_09680).
3) New starting compound: S-Adenosyl-L-methionine <=> S-Adenosylmethioninamine. Reaction R00178. No gene is listed for this step.
4) S-Adenosylmethioninamine + Putrescine <=> Spermidine. Reaction R01920. No gene is listed for this step.

Reaction sequence 80
1) Starch <=> D-Glucose 1-phosphate. Starch + Orthophosphate <=> Amylose + D-Glucose 1-phosphate (R02111, EC 2.4.1.1). Catalysed by glycogen phosphorylase: glgP (MUN82_17495); 4-alpha-glucanotransferase: MUN82_16755.
2) D-Glucose 1-phosphate <=> D-Glucose 6-phosphate (R08639, EC 5.4.2.2). Catalysed by phosphoglucomutase: MUN82_11685.

Reaction sequence 81 (genes listed for only part of it)
1) Sedoheptulose 7-phosphate <=> D-glycero-alpha-D-manno-Heptose 7-phosphate (R09769, EC 5.3.1.28). Catalysed by D-sedoheptulose 7-phosphate isomerase: lpcA.
2) D-glycero-alpha-D-manno-Heptose 7-phosphate <=> D-glycero-alpha-D-manno-Heptose 1,7-bisphosphate. Reaction R09770. No gene is listed for this step.
3) D-glycero-alpha-D-manno-Heptose 1,7-bisphosphate <=> D-glycero-alpha-D-manno-Heptose 1-phosphate. D-glycero-alpha-D-manno-Heptose 1,7-bisphosphate + H2O <=> D-glycero-alpha-D-manno-Heptose 1-phosphate + Orthophosphate (R09771, EC 3.1.3.83). Catalysed by D-glycero-D-manno-heptose 1,7-bisphosphate phosphatase: MUN82_02865.
4) D-glycero-alpha-D-manno-Heptose 1-phosphate <=> GDP-D-glycero-alpha-D-manno-heptose. Reaction R09772. No gene is listed for this step.

Reaction sequence 82 (genes listed for only part of it)
1) Lycopene <=> delta-Carotene. Reaction R06963. No gene is listed for this step.
2) delta-Carotene <=> alpha-Carotene (R06962, EC 5.5.1.19). Catalysed by lycopene beta-cyclase: MUN82_16955.
3) alpha-Carotene <=> Zeinoxanthin. alpha-Carotene + 2 Reduced ferredoxin + H+ + Oxygen <=> Zeinoxanthin + 2 Oxidized ferredoxin + H2O (R07530, EC 1.14.15.24). Catalysed by beta-carotene 3-hydroxylase: MUN82_12790.
4) Zeinoxanthin <=> Lutein. Reaction R07531. No gene is listed for this step.

Further reactions
(S)-3-Hydroxyhexadecanoyl-CoA <=> 3-Oxopalmitoyl-CoA. (S)-3-Hydroxyhexadecanoyl-CoA + NAD+ <=> 3-Oxopalmitoyl-CoA + NADH + H+ (R04737, EC 1.1.1.35). Catalysed by 3-hydroxyacyl-CoA dehydrogenase: MUN82_15470.

Name of this pathway: Metabolic pathways - Hymenobacter aerilatus
KEGG pathway haei01100
